One subsystem of EMBL GEMs Brachybacterium paraconglomeratum LC44, a genome-scale metabolic model of Brachybacterium paraconglomeratum LC44: 3 reactions and 2 genes.
The model file names no subsystems; reactions are grouped by the subsystem or pathway that their identifiers have in BiGG, VMH, KEGG or MetaCyc, so a group may be only a fragment of its pathway.

1. Glycolate oxidase, EC 1.1.3.15
   Glycolate + O2 -> Glyoxylate + Hydrogen peroxide  (cytosol)
   Genes: WP_010550112.1

2. Glyoxylate oxidase
   Glyoxylate + H2O + NAD+ -> 2 H+ + NADH + Oxalate  (cytosol)
   Genes: WP_010550007.1

3. Serine-glyoxilate aminotransferase, EC 2.6.1.45
   Glyoxylate + L-Serine <-> Glycine + Hydroxypyruvate  (cytosol)

Subsystem: Glyoxylate and dicarboxylate metabolism